Aminobenzoate degradation in Escherichia coli B41
Subsystem of AGORA2 Escherichia coli B41, a genome-scale metabolic model of Escherichia coli B41, version 2.01. It holds 4 reactions and 5 genes.

1. 4 hydroxybenzoate carboxy lyase phenol forming (4HBZCL)
   4-hydroxybenzoate + H+ <-> CO2 + Phenol  (cytosol)
   Genes: ECB41_RS01955

2. 4-Nitrophenyl phosphate phosphohydrolase (4NTPPH2), EC 3.1.3.1, 3.1.3.2, 3.1.3.41
   4-nitrophenyl phosphate(2-) + H2O -> H+ + phosphate + 4-Hydroxynitrobenzene, p-Nitrophenol  (cytosol)
   Genes: ECB41_RS05155 or WP_000814403.1

3. ATP:anthranilate N-adenylyltransferase (AAT)
   anthranilate + ATP <-> N-Adenylylanthranilate + Diphosphate  (cytosol)
   Genes: ECB41_RS06540

4. Acylamide aminohydrolase (BZAMAH), EC 3.5.1.4
   Benzamide + H2O -> benzoate + Ammonium  (cytosol)
   Genes: ECB41_RS06165